Arnold2014_WT_Cntl_Loopless_Cyclic (HAHerrmann/FluxSamplingCol0Fum2): starch degradation
Organism: Arabidopsis thaliana
8 reactions and 10 genes.

reaction | equation | compartment | EC | gene rule | PMID
bAMY1_h: amylase | Starch, X+5 glucose units + H2O, water -> Starch, X+3 glucose units + Maltose | chloroplast | 3.2.1.1, 3.2.1.2 | AMY3 and (BMY3 or BAM1 or BAM2 or CT-BMY or BAM5 or BAM6) | - Closed in the default model.
DPE12_h: disproportionating enzyme | Starch, X+1 glucose units + Maltose -> Starch, X+2 glucose units + Glucose | chloroplast | 2.4.1.25 | DPE1 or DPE2 | -
DPE13_h: disproportionating enzyme | Maltose + Starch, X+2 glucose units -> Starch, X+3 glucose units + Glucose | chloroplast | 2.4.1.25 | DPE1 or DPE2 | - Closed in the default model.
bAMY2_h: amylase | Starch, X+3 glucose units + H2O, water -> Starch, X+1 glucose units + Maltose | chloroplast | 3.2.1.1, 3.2.1.2 | AMY3 and (BMY3 or BAM1 or BAM2 or CT-BMY or BAM5 or BAM6) | - Closed in the default model.
DPE11_h: disproportionating enzyme | 2 Starch, X+3 glucose units -> Glucose + Starch, X+5 glucose units | chloroplast | 2.4.1.25 | DPE1 or DPE2 | - Closed in the default model.
StP1_h: (starch) phosphorylase | Orthophosphate + Starch, X+2 glucose units -> Glucose 1-phosphate + Starch, X+1 glucose units | chloroplast | 3.2.1.1, 2.4.1.1 | AMY3 and PHS2 | -
DPE2_c: disproportionating enzyme | Maltose + Starch, X+1 glucose units -> Starch, X+2 glucose units + Glucose | cytosol | 2.4.1.25 | DPE1 or DPE2 | -
StP21_c: (starch) phosphorylase | Orthophosphate + Starch, X+2 glucose units -> Starch, X+1 glucose units + Glucose 1-phosphate | cytosol | 2.4.1.1 | PHS2 | -